One subsystem of Path2Models BMID000000141906, a genome-scale metabolic model of Aggregatibacter actinomycetemcomitans serotype C (strain D11S-1): 10 reactions and 4 genes.
The model assigns no subsystems; reactions are grouped by the KEGG pathway of their KEGG reaction, so a group may be only a fragment of its pathway. Arrows are two-way because the pipeline did not curate directions.

1. 5-Amino-2-oxopentanoate:2-oxoglutarate aminotransferase, EC 2.6.1.9
   3-(imidazol-4-yl)-2-oxopropyl phosphate(2-) + L-glutamate ⇌ L-histidinol phosphate(1-) + 2-oxoglutarate  (intracellular)
   Genes: D11S_1792 or D11S_1804 or MetaCyc_GJBF_1789_MONOMER
   KEGG R03243

2. L-Histidinol-phosphate phosphohydrolase, EC 3.1.3.15
   L-histidinol(1+) + phosphate ⇌ L-histidinol phosphate(1-) + H2O  (intracellular)
   KEGG R03013

3. 1-(5-phospho-D-ribosyl)-AMP 1,6-hydrolase, EC 3.5.4.19
   1-(5-phospho-D-ribosyl)-5-[(5-phospho-D-ribosylamino)methylideneamino]imidazole-4-carboxamide(4-) ⇌ 1-(5-phosphoribosyl)-5'-AMP + H2O  (intracellular)
   Genes: D11S_0557
   KEGG R04037

4. Phosphoribosyl-ATP pyrophosphohydrolase, EC 3.6.1.31
   H(+) + diphosphate(3-) + 1-(5-phosphoribosyl)-5'-AMP ⇌ 1-(5-phospho-D-ribosyl)-ATP + H2O  (intracellular)
   Genes: D11S_0557
   KEGG R04035

5. 1-(5-phospho-D-ribosyl)-ATP:diphosphate phospho-alpha-D-ribosyl-transferase, EC 2.4.2.17
   ATP + 5-phosphoribosyl diphosphate ⇌ diphosphate(3-) + 1-(5-phospho-D-ribosyl)-ATP  (intracellular)
   KEGG R01071

6. N-(5'-Phospho-D-ribosylformimino)-5-amino-1- (5''-phospho-D-ribosyl)-4-imidazolecarboxamide ketol-isomerase, EC 5.3.1.16
   1-(5-phospho-D-ribosyl)-5-[(5-phospho-D-ribosylamino)methylideneamino]imidazole-4-carboxamide(4-) ⇌ 5-[(5-phospho-1-deoxy-D-ribulos-1-ylimino)methylamino]-1-(5-phospho-D-ribosyl)imidazole-4-carboxamide  (intracellular)
   KEGG R04640

7. R04558, EC 2.4.2.-, 4.1.3.-
   H(+) + D-erythro-1-(imidazol-4-yl)glycerol 3-phosphate(2-) + 5-amino-1-(5-phospho-D-ribosyl)imidazole-4-carboxamide(2-) + L-glutamate ⇌ 5-[(5-phospho-1-deoxy-D-ribulos-1-ylimino)methylamino]-1-(5-phospho-D-ribosyl)imidazole-4-carboxamide + L-glutamine zwitterion  (intracellular)
   KEGG R04558

8. D-erythro-1-(Imidazol-4-yl)glycerol 3-phosphate hydro-lyase, EC 4.2.1.19
   3-(imidazol-4-yl)-2-oxopropyl phosphate(2-) + H2O ⇌ D-erythro-1-(imidazol-4-yl)glycerol 3-phosphate(2-)  (intracellular)
   KEGG R03457

9. L-Histidinol:NAD+ oxidoreductase, EC 1.1.1.23
   H(+) + NADH(2-) + L-histidinal ⇌ L-histidinol(1+) + NAD(+)  (intracellular)
   KEGG R03012

10. L-histidinal:NAD+ oxidoreductase, EC 1.1.1.23
   H2O + L-histidinal + NAD(+) ⇌ 2 H(+) + NADH(2-) + L-histidine zwitterion  (intracellular)
   KEGG R01163

Genes: D11S_1792, D11S_1804, MetaCyc_GJBF_1789_MONOMER, D11S_0557

Subsystem: Histidine metabolism